EMBL GEMs Bittarella massiliensis GD6: Alanine and Aspartate Metabolism
Organism: Bittarella massiliensis GD6
7 reactions and 8 genes.
The model file names no subsystems; reactions are grouped by the subsystem or pathway that their identifiers have in BiGG, VMH, KEGG or MetaCyc, so a group may be only a fragment of its pathway.

reaction | equation | compartment | EC | gene rule | PMID
Alanine racemase | L-Alanine <=> D-Alanine | cytosol | 5.1.1.1 | WP_059004364.1 | -
L-alanine transaminase | 2-Oxoglutarate + L-Alanine <=> L-Glutamate + Pyruvate | cytosol | 2.6.1.2 | WP_082671848.1 or WP_082671852.1 | -
Aspartate transaminase | 2-Oxoglutarate + L-Aspartate <=> L-Glutamate + Oxaloacetate | cytosol | 2.6.1.1 | WP_021658007.1 | -
Aspartate semialdehyde dehydrogenase  irreversible | 4-Phospho-L-aspartate + H+ + Nicotinamide adenine dinucleotide phosphate - reduced => L-Aspartate 4-semialdehyde + Nicotinamide adenine dinucleotide phosphate + Phosphate | cytosol | 1.2.1.11 | WP_059005115.1 | -
L-asparaginase | L-Asparagine + H2O => L-Aspartate + Ammonium | cytosol | 3.5.1.38 | WP_059004086.1 | -
Asparagine synthetase | L-Aspartate + ATP + Ammonium => AMP + L-Asparagine + H+ + Diphosphate | cytosol | 6.3.1.1 | WP_044991981.1 | -
L-aspartase | L-Aspartate => Fumarate + Ammonium | cytosol | 4.3.1.1 | WP_059005032.1 | -